One subsystem of AGORA2 Escherichia coli BCE011 MS 01, a genome-scale metabolic model of Escherichia coli BCE011 MS 01, version 2.01: 208 reactions and 72 genes (part 2 of 2).

105. isotetradecanoyl-1-acylglycerol-3-phosphate O-acyltransferase, EC 2.3.1.51
   1-isotetradecanoyl-sn-glycerol 3-phosphate (12-methyl-tridecanoyl, iso-C14) + fa1coa,Iso-C14:0 CoA Isotetradecanoyl-CoA → CoA + H+ + 1,2-diisotetradecanoyl-sn-glycerol 3-phosphate (12-methyl-tridecanoyl, iso-C14)  (cytosol)
   Genes: ECBCE011MS01_RS16035 or WP_000965722.1

106. isotetradecanoyl-phosphatidate cytidylyltransferase, EC 2.7.7.41
   CTP + H+ + 1,2-diisotetradecanoyl-sn-glycerol 3-phosphate (12-methyl-tridecanoyl, iso-C14) → CDP-1,2-diisotetradecanoylglycerol (12-methyl-tridecanoyl, iso-C14) + Diphosphate  (cytosol)
   Genes: ECBCE011MS01_RS07105 or ECBCE011MS01_RS00850 or WP_001412518.1

107. isotetradecanoyl-CDPdiacylglycerolsn-glycerol-3-phosphate 3-phosphatidyltransferase, EC 2.7.8.5
   CDP-1,2-diisotetradecanoylglycerol (12-methyl-tridecanoyl, iso-C14) + Glycerol 3-phosphate → CMP + H+ + Phosphatidylglycerophosphate (12-methyltridecanoyl, iso-C14)  (cytosol)
   Genes: ECBCE011MS01_RS07100 or ECBCE011MS01_RS09900 or WP_001413418.1

108. isotetradecanoyl-Phosphatidylglycerophosphate phosphohydrolase, EC 3.1.3.27
   H2O + Phosphatidylglycerophosphate (12-methyltridecanoyl, iso-C14) → Phosphatidylglycerol (12-methyltridecanoyl, iso-C14) + phosphate  (cytosol)
   Genes: (ECBCE011MS01_RS02270 or WP_024181318.1) or (ECBCE011MS01_RS06570 or WP_001256538.1)

109. isotetradecanoyl-CDPdiacylglycerol-serine O-phosphatidyltransferase, EC 2.7.8.8
   CDP-1,2-diisotetradecanoylglycerol (12-methyl-tridecanoyl, iso-C14) + L-serine → CMP + H+ + Phosphatidylserine (12-methyl-tridecanoyl, iso-C14)  (cytosol)
   Genes: ECBCE011MS01_RS13390

110. isotetradecanoyl-phosphatidylserine decarboxylase, EC 4.1.1.65
   H+ + Phosphatidylserine (12-methyl-tridecanoyl, iso-C14) → CO2 + Phosphatidylethanolamine (12-methyl-tridecanoyl, iso-C14)  (cytosol)
   Genes: ECBCE011MS01_RS21890

111. isopentadecanoyl-glycerol-3-phosphate O-acyltransferase, EC 2.3.1.15
   Glycerol 3-phosphate + H+ + fa3coa,Iso-C15:0 CoA Isopentadecanoyl-CoA → 1-isopentadecanoyl-sn-glycerol 3-phosphate (13-methyl-tetradecanoyl, iso-C15) + CoA  (cytosol)
   Genes: (ECBCE011MS01_RS21260 or WP_001272796.1) or (ECBCE011MS01_RS16250 and ECBCE011MS01_RS05685)

112. isopentadecanoyl-1-acylglycerol-3-phosphate O-acyltransferase, EC 2.3.1.51
   1-isopentadecanoyl-sn-glycerol 3-phosphate (13-methyl-tetradecanoyl, iso-C15) + fa3coa,Iso-C15:0 CoA Isopentadecanoyl-CoA → CoA + H+ + 1,2-diisopentadecanoyl-sn-glycerol 3-phosphate (13-methyl-tetradecanoyl, iso-C15)  (cytosol)
   Genes: WP_000965722.1 or ECBCE011MS01_RS16035

113. isopentadecanoyl-phosphatidate cytidylyltransferase, EC 2.7.7.41
   CTP + H+ + 1,2-diisopentadecanoyl-sn-glycerol 3-phosphate (13-methyl-tetradecanoyl, iso-C15) → CDP-1,2-diisopentadecanoylglycerol (13-methyl-tetradecanoyl, iso-C15) + Diphosphate  (cytosol)
   Genes: WP_001412518.1 or ECBCE011MS01_RS07105 or ECBCE011MS01_RS00850

114. isopentadecanoyl-CDPdiacylglycerolsn-glycerol-3-phosphate 3-phosphatidyltransferase, EC 2.7.8.5
   CDP-1,2-diisopentadecanoylglycerol (13-methyl-tetradecanoyl, iso-C15) + Glycerol 3-phosphate → CMP + H+ + Phosphatidylglycerophosphate (13-methyltetradecanoyl, iso-C15)  (cytosol)
   Genes: WP_001413418.1 or ECBCE011MS01_RS09900 or ECBCE011MS01_RS07100

115. isopentadecanoyl-Phosphatidylglycerophosphate phosphohydrolase, EC 3.1.3.27
   H2O + Phosphatidylglycerophosphate (13-methyltetradecanoyl, iso-C15) → Phosphatidylglycerol (13-methyltetradecanoyl, iso-C15) + phosphate  (cytosol)
   Genes: (WP_024181318.1 or ECBCE011MS01_RS02270) or (WP_001256538.1 or ECBCE011MS01_RS06570)

116. isopentadecanoyl-CDPdiacylglycerol-serine O-phosphatidyltransferase, EC 2.7.8.8
   CDP-1,2-diisopentadecanoylglycerol (13-methyl-tetradecanoyl, iso-C15) + L-serine → CMP + H+ + Phosphatidylserine (13-methyl-tetradecanoyl, iso-C15)  (cytosol)
   Genes: ECBCE011MS01_RS13390

117. isopentadecanoyl-phosphatidylserine decarboxylase, EC 4.1.1.65
   H+ + Phosphatidylserine (13-methyl-tetradecanoyl, iso-C15) → CO2 + Phosphatidylethanolamine (13-methyl-tetradecanoyl, iso-C15)  (cytosol)
   Genes: ECBCE011MS01_RS21890

118. isohexadecanoyl-glycerol-3-phosphate O-acyltransferase, EC 2.3.1.15
   Glycerol 3-phosphate + H+ + fa6coa,Iso-C16:0 CoA Isohexadecanoyl-CoA → 1-isohexadecanoyl-sn-glycerol 3-phosphate (14-methyl-pentadecanoyl, iso-C16) + CoA  (cytosol)
   Genes: (ECBCE011MS01_RS21260 or WP_001272796.1) or (ECBCE011MS01_RS16250 and ECBCE011MS01_RS05685)

119. isohexadecanoyl-1-acylglycerol-3-phosphate O-acyltransferase, EC 2.3.1.51
   1-isohexadecanoyl-sn-glycerol 3-phosphate (14-methyl-pentadecanoyl, iso-C16) + fa6coa,Iso-C16:0 CoA Isohexadecanoyl-CoA → CoA + H+ + 1,2-diisohexadecanoyl-sn-glycerol 3-phosphate (14-methyl-pentadecanoyl, iso-C16)  (cytosol)
   Genes: ECBCE011MS01_RS16035 or WP_000965722.1

120. isohexadecanoyl-phosphatidate cytidylyltransferase, EC 2.7.7.41
   CTP + H+ + 1,2-diisohexadecanoyl-sn-glycerol 3-phosphate (14-methyl-pentadecanoyl, iso-C16) → CDP-1,2-diisohexadecanoylglycerol (14-methyl-pentadecanoyl, iso-C16) + Diphosphate  (cytosol)
   Genes: ECBCE011MS01_RS07105 or ECBCE011MS01_RS00850 or WP_001412518.1

121. isohexadecanoyl-CDPdiacylglycerolsn-glycerol-3-phosphate 3-phosphatidyltransferase, EC 2.7.8.5
   CDP-1,2-diisohexadecanoylglycerol (14-methyl-pentadecanoyl, iso-C16) + Glycerol 3-phosphate → CMP + H+ + Phosphatidylglycerophosphate (14-methylpentadecanoyl, iso-C16)  (cytosol)
   Genes: ECBCE011MS01_RS09900 or ECBCE011MS01_RS07100 or WP_001413418.1

122. isohexadecanoyl-Phosphatidylglycerophosphate phosphohydrolase, EC 3.1.3.27
   H2O + Phosphatidylglycerophosphate (14-methylpentadecanoyl, iso-C16) → Phosphatidylglycerol (14-methylpentadecanoyl, iso-C16) + phosphate  (cytosol)
   Genes: (ECBCE011MS01_RS02270 or WP_024181318.1) or (ECBCE011MS01_RS06570 or WP_001256538.1)

123. isohexadecanoyl-CDPdiacylglycerol-serine O-phosphatidyltransferase, EC 2.7.8.8
   CDP-1,2-diisohexadecanoylglycerol (14-methyl-pentadecanoyl, iso-C16) + L-serine → CMP + H+ + Phosphatidylserine (14-methyl-pentadecanoyl, iso-C16)  (cytosol)
   Genes: ECBCE011MS01_RS13390

124. isohexadecanoyl-phosphatidylserine decarboxylase, EC 4.1.1.65
   H+ + Phosphatidylserine (14-methyl-pentadecanoyl, iso-C16) → CO2 + Phosphatidylethanolamine (14-methyl-pentadecanoyl, iso-C16)  (cytosol)
   Genes: ECBCE011MS01_RS21890

125. isoheptadecanoyl-glycerol-3-phosphate O-acyltransferase, EC 2.3.1.15
   Glycerol 3-phosphate + fa11coa, Iso-C17:0 CoA Isoheptadecanoyl-CoA → 1-isoheptadecanoyl-sn-glycerol 3-phosphate (15-methyl-hexadecanoyl, iso-C17) + CoA  (cytosol)
   Genes: (WP_001272796.1 or ECBCE011MS01_RS21260) or (ECBCE011MS01_RS05685 and ECBCE011MS01_RS16250)

126. isoheptadecanoyl-1-acylglycerol-3-phosphate O-acyltransferase, EC 2.3.1.51
   1-isoheptadecanoyl-sn-glycerol 3-phosphate (15-methyl-hexadecanoyl, iso-C17) + fa11coa, Iso-C17:0 CoA Isoheptadecanoyl-CoA → CoA + 1,2-diisoheptadecanoyl-sn-glycerol 3-phosphate (15-methyl-hexadecanoyl, iso-C17)  (cytosol)
   Genes: ECBCE011MS01_RS16035 or WP_000965722.1

127. isoheptadecanoyl-phosphatidate cytidylyltransferase, EC 2.7.7.41
   CTP + H+ + 1,2-diisoheptadecanoyl-sn-glycerol 3-phosphate (15-methyl-hexadecanoyl, iso-C17) → CDP-1,2-diisoheptadecanoylglycerol (15-methyl-hexadecanoyl, iso-C17) + Diphosphate  (cytosol)
   Genes: ECBCE011MS01_RS07105 or ECBCE011MS01_RS00850 or WP_001412518.1

128. isoheptadecanoyl-CDPdiacylglycerolsn-glycerol-3-phosphate 3-phosphatidyltransferase, EC 2.7.8.5
   CDP-1,2-diisoheptadecanoylglycerol (15-methyl-hexadecanoyl, iso-C17) + Glycerol 3-phosphate → CMP + H+ + Phosphatidylglycerophosphate (15-methyl-hexadecanoyl, iso-C17)  (cytosol)
   Genes: WP_001413418.1 or ECBCE011MS01_RS09900 or ECBCE011MS01_RS07100

129. isoheptadecanoyl-Phosphatidylglycerophosphate phosphohydrolase, EC 3.1.3.27
   H2O + Phosphatidylglycerophosphate (15-methyl-hexadecanoyl, iso-C17) → Phosphatidylglycerol (15-methyl-hexadecanoyl, iso-C17) + phosphate  (cytosol)
   Genes: (WP_024181318.1 or ECBCE011MS01_RS02270) or (ECBCE011MS01_RS06570 or WP_001256538.1)

130. isoheptadecanoyl-CDPdiacylglycerol-serine O-phosphatidyltransferase, EC 2.7.8.8
   CDP-1,2-diisoheptadecanoylglycerol (15-methyl-hexadecanoyl, iso-C17) + L-serine → CMP + H+ + Phosphatidylserine (15-methyl-hexadecanoyl, iso-C17)  (cytosol)
   Genes: ECBCE011MS01_RS13390

131. isoheptadecanoyl-phosphatidylserine decarboxylase, EC 4.1.1.65
   H+ + Phosphatidylserine (15-methyl-hexadecanoyl, iso-C17) → CO2 + Phosphatidylethanolamine (15-methyl-hexadecanoyl, iso-C17)  (cytosol)
   Genes: ECBCE011MS01_RS21890

132. glycerol-3-phosphate cytidylyltransferase, EC 2.7.7.39
   CTP + Glycerol 3-phosphate + H+ → CDPglycerol + Diphosphate  (cytosol)
   Genes: ECBCE011MS01_RS01285 or WP_000859525.1

133. Glycerol-3-Phosphate Dehydrogenase (NAD), EC 1.1.1.94
   Glycerol 3-phosphate + NAD+ ⇌ Dihydroxyacetone phosphate + H+ + NADH  (cytosol)
   Genes: ECBCE011MS01_RS19060 or ECBCE011MS01_RS19060

134. Alkaline Phosphatase, EC 3.1.3.1
   Dihydroxyacetone phosphate + H2O → glycerone + phosphate  (cytosol)
   Genes: ECBCE011MS01_RS02090 or WP_000814403.1

135. Acyl-CoA:glycerone-phosphate O-acyltransferase
   Acyl coenzyme A + Dihydroxyacetone phosphate ⇌ 1-acylglycerone 3-phosphate(2-) + CoA + H+  (cytosol)
   Genes: ECBCE011MS01_RS21095 or WP_001122777.1

136. glycerol-3-phosphate dehydrogenase (NADP), EC 1.1.1.94
   Glycerol 3-phosphate + NADP+ → Dihydroxyacetone phosphate + H+ + NADPH  (cytosol)
   Genes: ECBCE011MS01_RS19060 or ECBCE011MS01_RS19060

137. glycerol-3-phosphate dehydrogenase (ubiquinone-8), EC 1.1.99.5
   Glycerol 3-phosphate + Ubiquinone-8 → Dihydroxyacetone phosphate + Ubiquinol-8  (cytosol)
   Genes: (WP_000448136.1 or ECBCE011MS01_RS18115) or ((WP_001209927.1 or ECBCE011MS01_RS11670) and (ECBCE011MS01_RS11665 or WP_000857277.1))

138. glycerol-3-phosphate dehydrogenase (menaquinone-8), EC 1.1.99.5
   Glycerol 3-phosphate + Menaquinone 8 → Dihydroxyacetone phosphate + Menaquinol 8  (cytosol)
   Genes: (ECBCE011MS01_RS18115 or WP_000448136.1) or ((WP_000857277.1 or ECBCE011MS01_RS11665) and (WP_001209927.1 or ECBCE011MS01_RS11670))

139. glycerol-3-phosphate dehydrogenase (demethylmenaquinone-8), EC 1.1.99.5
   2-Demethylmenaquinone 8 + Glycerol 3-phosphate → 2-Demethylmenaquinol 8 + Dihydroxyacetone phosphate  (cytosol)
   Genes: (WP_000448136.1 or ECBCE011MS01_RS18115) or ((ECBCE011MS01_RS11665 or WP_000857277.1) and (ECBCE011MS01_RS11670 or WP_001209927.1))

140. glycerol 3 phosphate dehydrogenase FAD irreversible
   FAD + Glycerol 3-phosphate → Dihydroxyacetone phosphate + FADH2  (cytosol)
   Genes: (WP_001209927.1 or ECBCE011MS01_RS11670) or (ECBCE011MS01_RS18115 or WP_000448136.1) or (WP_000857277.1 or ECBCE011MS01_RS11665)

141. Phosphatidylserine syntase (n-C14:0), EC 2.7.8.8
   CDP-1,2-ditetradecanoylglycerol + L-serine → CMP + H+ + phosphatidylserine (ditetradecanoyl, n-C14:0)  (cytosol)
   Genes: ECBCE011MS01_RS13390

142. Phosphatidylserine decarboxylase (n-C14:0), EC 4.1.1.65
   H+ + phosphatidylserine (ditetradecanoyl, n-C14:0) → CO2 + phosphatidylethanolamine (ditetradecanoyl, n-C14:0)  (cytosol)
   Genes: ECBCE011MS01_RS21890

143. N-Acyl-L-amino-acid amidohydrolase
   N-Acyl-L-amino acid + H2O ⇌ R total + H+ + L-2-Amino acid  (cytosol)
   Genes: WP_001277801.1

144. 2-Lysophosphatidylcholine acylhydrolase
   2 H2O + Phosphatidylcholine ⇌ R total 2 position + R total + sn-Glycero-3-phosphocholine + 2 H+  (cytosol)
   Genes: WP_001414592.1

145. L-2-Lysophosphatidylethanolamine aldehydohydrolase
   2-Acyl-sn-glycero-3-phosphoethanolamine + H2O ⇌ R total + sn-Glycero-3-phosphoethanolamine  (cytosol)
   Genes: WP_001414592.1

146. Glycerophosphodiester phosphodiesterase (Glycerophosphoethanolamine), EC 3.1.4.46
   sn-Glycero-3-phosphoethanolamine + H2O → Ethanolamine + Glycerol 3-phosphate + H+  (cytosol)
   Genes: (WP_000779105.1 or ECBCE011MS01_RS18225 or WP_000073613.1) or ECBCE011MS01_RS11655

147. Glycerophosphodiester Phosphodiesterase (Glycerophosphocholine), EC 3.1.4.2, 3.1.4.46
   sn-Glycero-3-phosphocholine + H2O → Choline + Glycerol 3-phosphate + H+  (cytosol)
   Genes: (WP_000073613.1 or WP_000779105.1 or ECBCE011MS01_RS18225) or ECBCE011MS01_RS11655

148. Choline dehydrogenase (NADP)
   Choline + NADP+ ⇌ betaine aldehyde + H+ + NADPH  (cytosol)
   Genes: ECBCE011MS01_RS01750 or WP_001058802.1 or ECBCE011MS01_RS18945 or ECBCE011MS01_RS22425 or WP_000741518.1 or ECBCE011MS01_RS07425 or ECBCE011MS01_RS06360

149. 6-carboxyhexanoate-CoA ligase, EC 6.2.1.14
   ATP + CoA + Pimelate → AMP + Pimeloyl-CoA + Diphosphate  (cytosol)

150. diacylglycerol kinase (n-C12:0), EC 2.7.1.107
   1,2-Diacyl-sn-glycerol (didodecanoyl, n-C12:0) + ATP → ADP + H+ + 1,2-didodecanoyl-sn-glycerol 3-phosphate  (cytosol)
   Genes: WP_000002907.1 or ECBCE011MS01_RS21265

151. diacylglycerol kinase (n-C14:0), EC 2.7.1.107
   1,2-Diacyl-sn-glycerol (ditetradecanoyl, n-C14:0) + ATP → ADP + H+ + 1,2-ditetradecanoyl-sn-glycerol 3-phosphate  (cytosol)
   Genes: ECBCE011MS01_RS21265 or WP_000002907.1

152. diacylglycerol kinase (n-C14:1), EC 2.7.1.107
   1,2-Diacyl-sn-glycerol (ditetradec-7-enoyl, n-C14:1) + ATP → ADP + H+ + 1,2-ditetradec-7-enoyl-sn-glycerol 3-phosphate  (cytosol)
   Genes: WP_000002907.1 or ECBCE011MS01_RS21265

153. diacylglycerol kinase (n-C16:0), EC 2.7.1.107
   1,2-Diacyl-sn-glycerol (dihexadecanoyl, n-C16:0) + ATP → ADP + H+ + 1,2-dihexadecanoyl-sn-glycerol 3-phosphate  (cytosol)
   Genes: ECBCE011MS01_RS21265 or WP_000002907.1

154. diacylglycerol kinase (n-C16:1), EC 2.7.1.107
   1,2-Diacyl-sn-glycerol (dihexadec-9-enoyl, n-C16:1) + ATP → ADP + H+ + 1,2-dihexadec-9-enoyl-sn-glycerol 3-phosphate  (cytosol)
   Genes: ECBCE011MS01_RS21265 or WP_000002907.1

155. diacylglycerol kinase (n-C18:0), EC 2.7.1.107
   1,2-Diacyl-sn-glycerol (dioctadecanoyl, n-C18:0) + ATP → ADP + H+ + 1,2-dioctadecanoyl-sn-glycerol 3-phosphate  (cytosol)
   Genes: ECBCE011MS01_RS21265 or WP_000002907.1

156. diacylglycerol kinase (n-C18:1), EC 2.7.1.107
   1,2-Diacyl-sn-glycerol (dioctadec-11-enoyl, n-C18:1) + ATP → ADP + H+ + 1,2-dioctadec-11-enoyl-sn-glycerol 3-phosphate  (cytosol)
   Genes: WP_000002907.1 or ECBCE011MS01_RS21265

157. Ethanolamine-Phosphate Cytidylyltransferase, EC 2.7.7.14
   (2-Aminoethyl)phosphonate + CTP + H+ → CMP-2-aminoethylphosphonate + Diphosphate  (cytosol)
   Genes: ECBCE011MS01_RS03270

158. 2-Acyl-sn-glycero-3-phosphocholine acylhydrolase
   2-Acyl-Sn-Glycero-3-Phosphocholine + H2O → R total + sn-Glycero-3-phosphocholine + H+  (cytosol)
   Genes: WP_001414592.1

159. Phosphatidylcholine:Sterol O-Acyltransferase, EC 2.3.1.43
   cholesterol + Phosphatidylcholine → lysophosphatidylcholine + cholesterol ester  (cytosol)
   Genes: WP_000524970.1 or WP_000118826.1 or ECBCE011MS01_RS04015

160. Lysophospholipase
   H2O + lysophosphatidylcholine → R total + sn-Glycero-3-phosphocholine + H+  (cytosol)
   Genes: WP_001414592.1

161. Lysolecithin 2,3-acylmutase
   2-Acyl-Sn-Glycero-3-Phosphocholine ⇌ lysophosphatidylcholine  (cytosol)
   Genes: WP_000071134.1 or ECBCE011MS01_RS16850

162. anteisoheptadecanoyl-Diacylglycerol kinase, EC 2.7.1.107
   1,2-Dianteisoheptadecanoyl-sn-glycerol + ATP → ADP + H+ + 1,2-dianteisoheptadecanoyl-sn-glycerol 3-phosphate (14-methyl-hexadecanoyl, anteiso-C17)  (cytosol)
   Genes: WP_000002907.1 or ECBCE011MS01_RS21265

163. anteisopentadecanoyl-Diacylglycerol kinase, EC 2.7.1.107
   1,2-Dianteisopentadecanoyl-sn-glycerol + ATP → ADP + H+ + 1,2-dianteisopentadecanoyl-sn-glycerol 3-phosphate (12-methyl-tetradecanoyl, anteiso-C15)  (cytosol)
   Genes: WP_000002907.1 or ECBCE011MS01_RS21265

164. isoheptadecanoyl-Diacylglycerol kinase, EC 2.7.1.107
   1,2-Diisoheptadecanoyl-sn-glycerol + ATP → ADP + H+ + 1,2-diisoheptadecanoyl-sn-glycerol 3-phosphate (15-methyl-hexadecanoyl, iso-C17)  (cytosol)
   Genes: WP_000002907.1 or ECBCE011MS01_RS21265

165. isohexadecanoyl-Diacylglycerol kinase, EC 2.7.1.107
   1,2-Diisohexadecanoyl-sn-glycerol + ATP → ADP + H+ + 1,2-diisohexadecanoyl-sn-glycerol 3-phosphate (14-methyl-pentadecanoyl, iso-C16)  (cytosol)
   Genes: ECBCE011MS01_RS21265 or WP_000002907.1

166. isopentadecanoyl-Diacylglycerol kinase, EC 2.7.1.107
   1,2-Diisopentadecanoyl-sn-glycerol + ATP → ADP + H+ + 1,2-diisopentadecanoyl-sn-glycerol 3-phosphate (13-methyl-tetradecanoyl, iso-C15)  (cytosol)
   Genes: ECBCE011MS01_RS21265 or WP_000002907.1

167. isotetradecanoyl-Diacylglycerol kinase, EC 2.7.1.107
   1,2-Diisotetradecanoyl-sn-glycerol + ATP → ADP + H+ + 1,2-diisotetradecanoyl-sn-glycerol 3-phosphate (12-methyl-tridecanoyl, iso-C14)  (cytosol)
   Genes: ECBCE011MS01_RS21265 or WP_000002907.1

168. Lysophospholipase L1 (2-acylglycerophosphoethanolamine, n-C12:0), EC 3.1.1.5
   1-Acyl-sn-glycero-3-phosphoethanolamine (n-C12:0) + H2O → laurate + sn-Glycero-3-phosphoethanolamine + H+  (cytosol)
   Genes: WP_000487654.1 or ECBCE011MS01_RS20120

169. Lysophospholipase L1 (2-acylglycerophosphoethanolamine, n-C14:0), EC 3.1.1.5
   1-Acyl-sn-glycero-3-phosphoethanolamine (n-C14:0) + H2O → sn-Glycero-3-phosphoethanolamine + H+ + tetradecanoate (n-C14:0)  (cytosol)
   Genes: WP_000487654.1 or ECBCE011MS01_RS20120

170. Lysophospholipase L1 (2-acylglycerophosphoethanolamine, n-C14:1), EC 3.1.1.5
   1-Acyl-sn-glycero-3-phosphoethanolamine (n-C14:1) + H2O → sn-Glycero-3-phosphoethanolamine + H+ + tetradecenoate (n-C14:1)  (cytosol)
   Genes: WP_000487654.1 or ECBCE011MS01_RS20120

171. Lysophospholipase L1 (2-acylglycerophosphoethanolamine, n-C16:0), EC 3.1.1.5
   1-Acyl-sn-glycero-3-phosphoethanolamine (n-C16:0) + H2O → sn-Glycero-3-phosphoethanolamine + H+ + Hexadecanoate (n-C16:0)  (cytosol)
   Genes: ECBCE011MS01_RS20120 or WP_000487654.1

172. Lysophospholipase L1 (2-acylglycerophosphoethanolamine, n-C16:1), EC 3.1.1.5
   1-Acyl-sn-glycero-3-phosphoethanolamine (n-C16:1) + H2O → sn-Glycero-3-phosphoethanolamine + H+ + Hexadecenoate (n-C16:1)  (cytosol)
   Genes: ECBCE011MS01_RS20120 or WP_000487654.1

173. Lysophospholipase L1 (2-acylglycerophosphoethanolamine, n-C18:0), EC 3.1.1.5
   1-Acyl-sn-glycero-3-phosphoethanolamine (n-C18:0) + H2O → sn-Glycero-3-phosphoethanolamine + H+ + octadecanoate (n-C18:0)  (cytosol)
   Genes: WP_000487654.1 or ECBCE011MS01_RS20120

174. Lysophospholipase L1 (2-acylglycerophosphoethanolamine, n-C18:1), EC 3.1.1.5
   1-Acyl-sn-glycero-3-phosphoethanolamine (n-C18:1) + H2O → sn-Glycero-3-phosphoethanolamine + H+ + octadecenoate (n-C18:1)  (cytosol)
   Genes: ECBCE011MS01_RS20120 or WP_000487654.1

175. Lysophospholipase L1 (2-acylglycerophosphoglycerol, n-C12:0), EC 3.1.1.5
   1-Acyl-sn-glycero-3-phosphoglycerol (n-C12:0) + H2O → laurate + Glycerophosphoglycerol + H+  (cytosol)
   Genes: WP_000487654.1 or ECBCE011MS01_RS20120

176. Glycerophosphodiester phosphodiesterase (Glycerophosphoglycerol), EC 3.1.4.46
   Glycerophosphoglycerol + H2O → Glycerol 3-phosphate + Glycerol + H+  (cytosol)
   Genes: (WP_000073613.1 or WP_000779105.1 or ECBCE011MS01_RS18225) or ECBCE011MS01_RS11655

177. Lysophospholipase L1 (2-acylglycerophosphoglycerol, n-C14:0), EC 3.1.1.5
   1-Acyl-sn-glycero-3-phosphoglycerol (n-C14:0) + H2O → Glycerophosphoglycerol + H+ + tetradecanoate (n-C14:0)  (cytosol)
   Genes: WP_000487654.1 or ECBCE011MS01_RS20120

178. Lysophospholipase L1 (2-acylglycerophosphoglycerol, n-C14:1), EC 3.1.1.5
   1-Acyl-sn-glycero-3-phosphoglycerol (n-C14:1) + H2O → Glycerophosphoglycerol + H+ + tetradecenoate (n-C14:1)  (cytosol)
   Genes: ECBCE011MS01_RS20120 or WP_000487654.1

179. Lysophospholipase L1 (2-acylglycerophosphoglycerol, n-C16:0), EC 3.1.1.5
   1-Acyl-sn-glycero-3-phosphoglycerol (n-C16:0) + H2O → Glycerophosphoglycerol + H+ + Hexadecanoate (n-C16:0)  (cytosol)
   Genes: ECBCE011MS01_RS20120 or WP_000487654.1

180. Lysophospholipase L1 (2-acylglycerophosphoglycerol, n-C16:1), EC 3.1.1.5
   1-Acyl-sn-glycero-3-phosphoglycerol (n-C16:1) + H2O → Glycerophosphoglycerol + H+ + Hexadecenoate (n-C16:1)  (cytosol)
   Genes: ECBCE011MS01_RS20120 or WP_000487654.1

181. Lysophospholipase L1 (2-acylglycerophosphoglycerol, n-C18:0), EC 3.1.1.5
   1-Acyl-sn-glycero-3-phosphoglycerol (n-C18:0) + H2O → Glycerophosphoglycerol + H+ + octadecanoate (n-C18:0)  (cytosol)
   Genes: ECBCE011MS01_RS20120 or WP_000487654.1

182. Lysophospholipase L1 (2-acylglycerophosphoglycerol, n-C18:1), EC 3.1.1.5
   1-Acyl-sn-glycero-3-phosphoglycerol (n-C18:1) + H2O → Glycerophosphoglycerol + H+ + octadecenoate (n-C18:1)  (cytosol)
   Genes: ECBCE011MS01_RS20120 or WP_000487654.1

183. Lysophospholipase L2 (2-acylglycerophosphotidate, n-C12:0), EC 3.1.1.5
   2-dodecanoyl-sn-glycerol 3-phosphate + H2O → laurate + Glycerol 3-phosphate + 2 H+  (cytosol)
   Genes: WP_000487654.1 or ECBCE011MS01_RS20120

184. Lysophospholipase L2 (2-acylglycerophosphotidate, n-C14:0), EC 3.1.1.5
   2-tetradecanoyl-sn-glycerol 3-phosphate + H2O → Glycerol 3-phosphate + 2 H+ + tetradecanoate (n-C14:0)  (cytosol)
   Genes: ECBCE011MS01_RS20120 or WP_000487654.1

185. Lysophospholipase L2 (2-acylglycerophosphotidate, n-C14:1), EC 3.1.1.5
   2-tetradec-7-enoyl-sn-glycerol 3-phosphate + H2O → Glycerol 3-phosphate + 2 H+ + tetradecenoate (n-C14:1)  (cytosol)
   Genes: ECBCE011MS01_RS20120 or WP_000487654.1

186. Lysophospholipase L2 (2-acylglycerophosphotidate, n-C16:0), EC 3.1.1.5
   2-hexadecanoyl-sn-glycerol 3-phosphate + H2O → Glycerol 3-phosphate + 2 H+ + Hexadecanoate (n-C16:0)  (cytosol)
   Genes: WP_000487654.1 or ECBCE011MS01_RS20120

187. Lysophospholipase L2 (2-acylglycerophosphotidate, n-C16:1), EC 3.1.1.5
   2-hexadec-9-enoyl-sn-glycerol 3-phosphate + H2O → Glycerol 3-phosphate + 2 H+ + Hexadecenoate (n-C16:1)  (cytosol)
   Genes: WP_000487654.1 or ECBCE011MS01_RS20120

188. Lysophospholipase L2 (2-acylglycerophosphotidate, n-C18:0), EC 3.1.1.5
   2-octadecanoyl-sn-glycerol 3-phosphate + H2O → Glycerol 3-phosphate + 2 H+ + octadecanoate (n-C18:0)  (cytosol)
   Genes: ECBCE011MS01_RS20120 or WP_000487654.1

189. Lysophospholipase L2 (2-acylglycerophosphotidate, n-C18:1), EC 3.1.1.5
   2-octadec-11-enoyl-sn-glycerol 3-phosphate + H2O → Glycerol 3-phosphate + 2 H+ + octadecenoate (n-C18:1)  (cytosol)
   Genes: ECBCE011MS01_RS20120 or WP_000487654.1

190. Lysophospholipase L2 (2-acylglycerophosphoethanolamine, n-C12:0), EC 3.1.1.5
   2-Acyl-sn-glycero-3-phosphoethanolamine (n-C12:0) + H2O → laurate + sn-Glycero-3-phosphoethanolamine + H+  (cytosol)
   Genes: ECBCE011MS01_RS20120 or WP_000487654.1

191. Lysophospholipase L2 (2-acylglycerophosphoethanolamine, n-C14:0), EC 3.1.1.5
   2-Acyl-sn-glycero-3-phosphoethanolamine (n-C14:0) + H2O → sn-Glycero-3-phosphoethanolamine + H+ + tetradecanoate (n-C14:0)  (cytosol)
   Genes: WP_000487654.1 or ECBCE011MS01_RS20120

192. Lysophospholipase L2 (2-acylglycerophosphoethanolamine, n-C14:1), EC 3.1.1.5
   2-Acyl-sn-glycero-3-phosphoethanolamine (n-C14:1) + H2O → sn-Glycero-3-phosphoethanolamine + H+ + tetradecenoate (n-C14:1)  (cytosol)
   Genes: WP_000487654.1 or ECBCE011MS01_RS20120

193. Lysophospholipase L2 (2-acylglycerophosphoethanolamine, n-C16:0), EC 3.1.1.5
   2-Acyl-sn-glycero-3-phosphoethanolamine (n-C16:0) + H2O → sn-Glycero-3-phosphoethanolamine + H+ + Hexadecanoate (n-C16:0)  (cytosol)
   Genes: WP_000487654.1 or ECBCE011MS01_RS20120

194. Lysophospholipase L2 (2-acylglycerophosphoethanolamine, n-C16:1), EC 3.1.1.5
   2-Acyl-sn-glycero-3-phosphoethanolamine (n-C16:1) + H2O → sn-Glycero-3-phosphoethanolamine + H+ + Hexadecenoate (n-C16:1)  (cytosol)
   Genes: ECBCE011MS01_RS20120 or WP_000487654.1

195. Lysophospholipase L2 (2-acylglycerophosphoethanolamine, n-C18:0), EC 3.1.1.5
   2-Acyl-sn-glycero-3-phosphoethanolamine (n-C18:0) + H2O → sn-Glycero-3-phosphoethanolamine + H+ + octadecanoate (n-C18:0)  (cytosol)
   Genes: WP_000487654.1 or ECBCE011MS01_RS20120

196. Lysophospholipase L2 (2-acylglycerophosphoethanolamine, n-C18:1), EC 3.1.1.5
   2-Acyl-sn-glycero-3-phosphoethanolamine (n-C18:1) + H2O → sn-Glycero-3-phosphoethanolamine + H+ + octadecenoate (n-C18:1)  (cytosol)
   Genes: WP_000487654.1 or ECBCE011MS01_RS20120

197. Lysophospholipase L2 (2-acylglycerophosphoglycerol, n-C12:0), EC 3.1.1.5
   2-Acyl-sn-glycero-3-phosphoglycerol (n-C12:0) + H2O → laurate + Glycerophosphoglycerol + H+  (cytosol)
   Genes: WP_000487654.1 or ECBCE011MS01_RS20120

198. Lysophospholipase L2 (2-acylglycerophosphoglycerol, n-C14:0), EC 3.1.1.5
   2-Acyl-sn-glycero-3-phosphoglycerol (n-C14:0) + H2O → Glycerophosphoglycerol + H+ + tetradecanoate (n-C14:0)  (cytosol)
   Genes: ECBCE011MS01_RS20120 or WP_000487654.1

199. Lysophospholipase L2 (2-acylglycerophosphoglycerol, n-C14:1), EC 3.1.1.5
   2-Acyl-sn-glycero-3-phosphoglycerol (n-C14:1) + H2O → Glycerophosphoglycerol + H+ + tetradecenoate (n-C14:1)  (cytosol)
   Genes: ECBCE011MS01_RS20120 or WP_000487654.1

200. Lysophospholipase L2 (2-acylglycerophosphoglycerol, n-C16:0), EC 3.1.1.5
   2-Acyl-sn-glycero-3-phosphoglycerol (n-C16:0) + H2O → Glycerophosphoglycerol + H+ + Hexadecanoate (n-C16:0)  (cytosol)
   Genes: ECBCE011MS01_RS20120 or WP_000487654.1

201. Lysophospholipase L2 (2-acylglycerophosphoglycerol, n-C16:1), EC 3.1.1.5
   2-Acyl-sn-glycero-3-phosphoglycerol (n-C16:1) + H2O → Glycerophosphoglycerol + H+ + Hexadecenoate (n-C16:1)  (cytosol)
   Genes: ECBCE011MS01_RS20120 or WP_000487654.1

202. Lysophospholipase L2 (2-acylglycerophosphoglycerol, n-C18:0), EC 3.1.1.5
   2-Acyl-sn-glycero-3-phosphoglycerol (n-C18:0) + H2O → Glycerophosphoglycerol + H+ + octadecanoate (n-C18:0)  (cytosol)
   Genes: ECBCE011MS01_RS20120 or WP_000487654.1

203. Lysophospholipase L2 (2-acylglycerophosphoglycerol, n-C18:1), EC 3.1.1.5
   2-Acyl-sn-glycero-3-phosphoglycerol (n-C18:1) + H2O → Glycerophosphoglycerol + H+ + octadecenoate (n-C18:1)  (cytosol)
   Genes: WP_000487654.1 or ECBCE011MS01_RS20120

204. Serine-phosphoethanolamine ethanolaminephosphohydrolase
   H2O + Serine phosphoethanolamine ⇌ O-phosphonatoethanaminium(1-) + H+ + L-serine  (cytosol)
   Genes: ECBCE011MS01_RS16105

205. Phosphoethanolamine Cytidyltransferase, EC 2.7.7.14
   CTP + O-phosphonatoethanaminium(1-) + H+ → CDP-ethanolamine(1-) + Diphosphate  (cytosol)
   Genes: ECBCE011MS01_RS03270

206. Alkyl Acylglycerol Phosphoethanolamine Transferase
   1-alkyl 2-acylglycerol + CDP-ethanolamine(1-) + H+ → 1-alkyl 2-acylglycerol 3-phosphoethanolamine + CMP + H2O  (cytosol)
   Genes: WP_001412482.1 or ECBCE011MS01_RS00385

207. S-Adenosyl-L-Methionine:Ethanolamine-Phosphate N-Methyltransferase, EC 2.1.1.103
   S-Adenosyl-L-methionine + O-phosphonatoethanaminium(1-) ⇌ N-methylethanolaminium phosphate(1-) + S-Adenosyl-L-homocysteine + H+  (cytosol)
   Genes: WP_001414361.1

208. CTP:N-methylethanolamine-phosphate cytidylyltransferase
   N-methylethanolaminium phosphate(1-) + CTP + H+ ⇌ CDP-N-methylethanolamine + Diphosphate  (cytosol)
   Genes: WP_000246138.1 or ECBCE011MS01_RS14110

Subsystem: Glycerophospholipid metabolism